One subsystem of modelSCE_hLF (edkerk/pcSecYeastSpecies), a genome-scale metabolic model of Saccharomyces cerevisiae S288C: 9745 reactions and 290 genes (part 41 of 43).
The model file names no subsystems; reactions are grouped by the subsystem or pathway that their identifiers have in BiGG, VMH, KEGG or MetaCyc, so a group may be only a fragment of its pathway.

- YPL126W_peptide [cytoplasm] => YPL126W_peptide [nucleus]. Importing YPL126W into n, no gene assigned.
- YPL126W_subunit [nucleus] => YPL126W_subunit [cytoplasm]. export YPL126W subunit from n, no gene assigned.
- YPL146C_peptide [cytoplasm] => YPL146C_peptide [nucleus]. Importing YPL146C into n, no gene assigned.
- YPL146C_subunit [nucleus] => YPL146C_subunit [cytoplasm]. export YPL146C subunit from n, no gene assigned.
- YPR112C_peptide [cytoplasm] => YPR112C_peptide [nucleus]. Importing YPR112C into n, no gene assigned.
- YPR112C_subunit [nucleus] => YPR112C_subunit [cytoplasm]. export YPR112C subunit from n, no gene assigned.
- YPR137W_peptide [cytoplasm] => YPR137W_peptide [nucleus]. Importing YPR137W into n, no gene assigned.
- YPR137W_subunit [nucleus] => YPR137W_subunit [cytoplasm]. export YPR137W subunit from n, no gene assigned.
- YPR143W_peptide [cytoplasm] => YPR143W_peptide [nucleus]. Importing YPR143W into n, no gene assigned.
- YPR143W_subunit [nucleus] => YPR143W_subunit [cytoplasm]. export YPR143W subunit from n, no gene assigned.
- YPR144C_peptide [cytoplasm] => YPR144C_peptide [nucleus]. Importing YPR144C into n, no gene assigned.
- YPR144C_subunit [nucleus] => YPR144C_subunit [cytoplasm]. export YPR144C subunit from n, no gene assigned.
- H2O [cytoplasm] + dummyER_translocate_3 [cytoplasm] => dummyER [endoplasmic reticulum] + dummyER_sp [endoplasmic reticulum]. dummyER Signal peptidase, no gene assigned.
- dummyER_sp [endoplasmic reticulum] => dummyER_sp [cytoplasm]. dummyER_export sp to cytosol, no gene assigned.
- dummyER_DSB_GPI_G1 [endoplasmic reticulum] => 0.0197254 palmitate [endoplasmic reticulum membrane] + dummyER_DSB_GPI_G2 [endoplasmic reticulum]. dummyER_DSB_GPI_removes the acyl chain from the inositol_Bst1p, no gene assigned.
- 8 Ubiquitin_for_Transfer [cytoplasm] + dummyER_DSB_GPI_G6_OG_M1_M9_misf_G5 [endoplasmic reticulum] => 8 Ubiquitin [cytoplasm] + dummyER_DSB_GPI_G6_OG_M1_M9_misf_G6 [cytoplasm]. dummyER_DSB_GPI_G6_OG_M1_M9_Survaliancecplx formation of misfoled protein_Yos9p_Hrd1p_Hrd3p, no gene assigned.
- dummyER_DSB_GPI_G6_OG_M1_M9_misf_G6 [cytoplasm] => 0.385943 N-acetyl-alpha-D-glucosamine 1-phosphate [cytoplasm] + 1.44076 D-mannose [endoplasmic reticulum] + dummyER_misfolding [cytoplasm]. dummyER DSB GPI G6 OG M1 M9 ERAD sec Dsk2p Rad23p Png1p Uba1p complex, no gene assigned.
- dummyER_DSB_GPI_G6_OG_M1_M8_GPI_G1_COP [endoplasmic reticulum] => dummyER_DSB_GPI_G6_OG_M1_M8_GPI_G2_COP [cytoplasm]. dummyER_DSB_GPI_G6_OG_M1_M8_COPII_GPI_ERGLB_Sec13p_Sec31p_Sec16p_Sed4p_Sec5p_Sec17p COPII formation, no gene assigned.
- H2O [cytoplasm] + GTP [cytoplasm] + dummyER_DSB_GPI_G6_OG_M1_M8_GPI_G2_COP [cytoplasm] => H+ [cytoplasm] + phosphate [cytoplasm] + GDP [cytoplasm] + dummyER_DSB_GPI_G6_OG_M1_M8 [Golgi]. dummyER_DSB_GPI_G6_OG_M1_M8_COPII_GPI_ERGLB_Ypt1p_Uso1p_bug1p_Bet3p_Bet5p_Trs20p_Trs23p_Trs31p_Trs33p COPII fusion, no gene assigned.
- dummyER_DSB_GPI_G6_OG_M1_M8_GNG_G4_GOG_G2_mature [Golgi] => dummyER_folding [cytoplasm]. dummyER DSB GPI G6 OG M1 M8 GNG G4 GOG G2 mature transportFromGolgiToOthercompartment, no gene assigned.
- H2O [cytoplasm] + hLF_translocate_3 [cytoplasm] => hLF [endoplasmic reticulum] + hLF_sp [endoplasmic reticulum]. hLF Signal peptidase, no gene assigned.
- hLF_sp [endoplasmic reticulum] => hLF_sp [cytoplasm]. hLF_export sp to cytosol, no gene assigned.
- 8 Ubiquitin_for_Transfer [cytoplasm] + hLF_DSB_M9_misf_G5 [endoplasmic reticulum] => 8 Ubiquitin [cytoplasm] + hLF_DSB_M9_misf_G6 [cytoplasm]. hLF_DSB_M9_Survaliancecplx formation of misfoled protein_Yos9p_Hrd1p_Hrd3p, no gene assigned.
- hLF_DSB_M9_misf_G6 [cytoplasm] => 8 N-acetyl-alpha-D-glucosamine 1-phosphate [cytoplasm] + 28 D-mannose [endoplasmic reticulum] + hLF_misfolding [cytoplasm]. hLF DSB M9 ERAD sec Dsk2p Rad23p Png1p Uba1p complex, no gene assigned.
- hLF_DSB_M8_COP_coated [endoplasmic reticulum] => hLF_DSB_M8_COP_coated [cytoplasm]. hLF_DSB_M8_COPII_common_ERGLA_Sec12p_Sar1p_Sec23p_Sec24p_Erv29p COPII formation, no gene assigned.
- H2O [cytoplasm] + GTP [cytoplasm] + hLF_DSB_M8_COP_coated [cytoplasm] => H+ [cytoplasm] + phosphate [cytoplasm] + GDP [cytoplasm] + hLF_DSB_M8 [Golgi]. hLF_DSB_M8_COPII_common_ERGLA_Ypt1p_Uso1p_bug1p_Bet3p_Bet5p_Trs20p_Trs23p_Trs31p_Trs33p COPII fusion, no gene assigned.
- H2O [cytoplasm] + GTP [cytoplasm] + hLF_DSB_M8_GNG_G4_mature [Golgi] => H+ [cytoplasm] + phosphate [cytoplasm] + GDP [cytoplasm] + hLF_DSB_M8_GNG_G4_mature [cell envelope]. hLF DSB M8 GNG G4 mature HDSVI Arf1p Pep12p Swa2p Chc1p Clc1p Apl4p Apl2p Apm1p Aps1p, no gene assigned.
- H2O [cytoplasm] + GTP [cytoplasm] + hLF_DSB_M8_GNG_G4_mature [cell envelope] => H+ [cytoplasm] + phosphate [cytoplasm] + GDP [cytoplasm] + hLF_folding [extracellular]. hLF DSB M8 GNG G4 mature HDSVII Vps1p Chc1p Clc1p, no gene assigned.
- H2O [cytoplasm] + spermidine [cytoplasm] + ubiquinone-6 [mitochondrion] => 4-aminobutanal [cytoplasm] + trimethylenediamine [cytoplasm] + ubiquinol-6 [mitochondrion]. deoxyhypusine synthase, cytosolic/mitochondrial, encoded by DYS1 [YHR068W].
- 4-aminobutanal [cytoplasm] <=> 4-aminobutanal [mitochondrion]. 4-aminobutanal transport, no gene assigned.
- GDP-alpha-D-mannose [cytoplasm] + dolichyl phosphate [cytoplasm] => GDP [cytoplasm] + dolichyl D-mannosyl phosphate [endoplasmic reticulum]. dolichyl-phosphate D-mannosyltransferase, encoded by DPM1 [YPR183W].
- dolichyl D-mannosyl phosphate [endoplasmic reticulum] => dolichyl D-mannosyl phosphate [cytoplasm]. MPD FLippase, encoded by RFT1 [YBL020W].
- H+ [extracellular] + 8-amino-7-oxononanoate [extracellular] => H+ [cytoplasm] + 8-amino-7-oxononanoate [cytoplasm]. 8-Amino-7-oxononanoate transport, encoded by BIO5 [YNR056C].
- H+ [cytoplasm] + 8-amino-7-oxononanoate [cytoplasm] => H+ [extracellular] + 8-amino-7-oxononanoate [extracellular]. 8-Amino-7-oxononanoate transport, encoded by BIO5 [YNR056C].
- H+ [extracellular] + choline [extracellular] => H+ [cytoplasm] + choline [cytoplasm]. choline transport, encoded by HNM1 [YGL077C].
- choline [cytoplasm] => choline [cell envelope]. choline transport, encoded by HNM1 [YGL077C].
- choline [cell envelope] => choline [cytoplasm]. choline transport, encoded by HNM1 [YGL077C].
- choline [cytoplasm] => choline [cell envelope]. choline transport, encoded by PNS1 [YOR161C].
- choline [cell envelope] => choline [cytoplasm]. choline transport, encoded by PNS1 [YOR161C].
- choline [cytoplasm] => choline [extracellular]. Protein PNS1 (pH nine-sensitive protein 1), encoded by PNS1 [YOR161C].
- choline [extracellular] => choline [cytoplasm]. Protein PNS1 (pH nine-sensitive protein 1), encoded by PNS1 [YOR161C].
- H+ [cytoplasm] + CTP [cytoplasm] + CMP [mitochondrion] => H+ [mitochondrion] + CMP [cytoplasm] + CTP [mitochondrion]. CTP transport, encoded by RIM2 [YBR192W].
- CTP [mitochondrion] => CTP [mitochondrial membrane]. CTP transport, mitochondrion-mitochondrial membrane, encoded by RIM2 [YBR192W].
- CTP [mitochondrial membrane] => CTP [mitochondrion]. CTP transport, mitochondrion-mitochondrial membrane, encoded by RIM2 [YBR192W].
- 2 H+ [cytoplasm] + CTP [cytoplasm] + CMP [mitochondrion] => 2 H+ [mitochondrion] + CMP [cytoplasm] + CTP [mitochondrion]. CTP/CMP antiport, encoded by RIM2 [YBR192W].
- H+ [extracellular] + (R)-lactate [extracellular] => (R)-lactate [cytoplasm] + H+ [cytoplasm]. D-lactate transport, encoded by JEN1 [YKL217W].
- (R)-lactate [cytoplasm] + H+ [cytoplasm] => H+ [extracellular] + (R)-lactate [extracellular]. D-lactate transport, encoded by JEN1 [YKL217W].
- (R)-lactate [cytoplasm] + H+ [cytoplasm] => (R)-lactate [mitochondrion] + H+ [mitochondrion]. D-lactate transport, no gene assigned. Closed in the default model.
- episterol [extracellular] => episterol [cytoplasm]. episterol transport, encoded by PDR11 [YIL013C].
- episterol [cytoplasm] => episterol [extracellular]. episterol transport, encoded by PDR11 [YIL013C].
- episterol [extracellular] => episterol [cytoplasm]. episterol transport, encoded by AUS1 [YOR011W].
- episterol [cytoplasm] => episterol [extracellular]. episterol transport, encoded by AUS1 [YOR011W].
- episterol [cytoplasm] <=> episterol [endoplasmic reticulum membrane]. episterol transport, cytoplasm-ER membrane, no gene assigned.
- episterol [endoplasmic reticulum membrane] <=> episterol [lipid particle]. episterol transport, ER membrane-lipid particle, no gene assigned.
- ethanolamine [extracellular] => ethanolamine [cytoplasm]. ethanolamine transport, encoded by HNM1 [YGL077C].
- ethanolamine [cytoplasm] => ethanolamine [extracellular]. ethanolamine transport, encoded by HNM1 [YGL077C].
- fecosterol [extracellular] => fecosterol [cytoplasm]. fecosterol transport, encoded by PDR11 [YIL013C].
- fecosterol [cytoplasm] => fecosterol [extracellular]. fecosterol transport, encoded by PDR11 [YIL013C].
- fecosterol [extracellular] => fecosterol [cytoplasm]. fecosterol transport, encoded by AUS1 [YOR011W].
- fecosterol [cytoplasm] => fecosterol [extracellular]. fecosterol transport, encoded by AUS1 [YOR011W].
- fecosterol [cytoplasm] => fecosterol [cell envelope]. fecosterol transport, encoded by PDR11 [YIL013C].
- fecosterol [cell envelope] => fecosterol [cytoplasm]. fecosterol transport, encoded by PDR11 [YIL013C].
- fecosterol [cytoplasm] => fecosterol [cell envelope]. fecosterol transport, encoded by AUS1 [YOR011W].
- fecosterol [cell envelope] => fecosterol [cytoplasm]. fecosterol transport, encoded by AUS1 [YOR011W].
- fecosterol [cytoplasm] <=> fecosterol [endoplasmic reticulum membrane]. fecosterol transport, cytoplasm-ER membrane, no gene assigned.
- fecosterol [endoplasmic reticulum membrane] <=> fecosterol [lipid particle]. fecosterol transport, ER membrane-lipid particle, no gene assigned.
- GDP-alpha-D-mannose [cytoplasm] + GMP [Golgi] => GMP [cytoplasm] + GDP-alpha-D-mannose [Golgi]. GDP-mannose antiport, encoded by VRG4 [YGL225W].
- GDP-alpha-D-mannose [Golgi] => GDP-alpha-D-mannose [cytoplasm]. GDP-alpha-D-mannose transport, encoded by VRG4 [YGL225W].
- GDP-alpha-D-mannose [cytoplasm] => GDP-alpha-D-mannose [Golgi]. GDP-alpha-D-mannose transport, encoded by VRG4 [YGL225W].
- 1-(sn-glycero-3-phospho)-1D-myo-inositol [extracellular] => 1-(sn-glycero-3-phospho)-1D-myo-inositol [cytoplasm]. glycero-3-phospho-1-inositol transport, encoded by GIT1 [YCR098C].
- 1-(sn-glycero-3-phospho)-1D-myo-inositol [cytoplasm] => 1-(sn-glycero-3-phospho)-1D-myo-inositol [extracellular]. glycero-3-phospho-1-inositol transport, encoded by GIT1 [YCR098C].
- 1-(sn-glycero-3-phospho)-1D-myo-inositol [cytoplasm] => 1-(sn-glycero-3-phospho)-1D-myo-inositol [cell envelope]. 1-(sn-glycero-3-phospho)-1D-myo-inositol transport, cell envelope-cytoplasm, encoded by GIT1 [YCR098C].
- 1-(sn-glycero-3-phospho)-1D-myo-inositol [cell envelope] => 1-(sn-glycero-3-phospho)-1D-myo-inositol [cytoplasm]. 1-(sn-glycero-3-phospho)-1D-myo-inositol transport, cell envelope-cytoplasm, encoded by GIT1 [YCR098C].
- H+ [extracellular] + L-glycine [extracellular] => H+ [cytoplasm] + L-glycine [cytoplasm]. glycine transport, encoded by AGP1 [YCL025C].
- H+ [cytoplasm] + L-glycine [cytoplasm] => H+ [extracellular] + L-glycine [extracellular]. glycine transport, encoded by AGP1 [YCL025C].
- H+ [extracellular] + L-glycine [extracellular] => H+ [cytoplasm] + L-glycine [cytoplasm]. glycine transport, encoded by GAP1 [YKR039W].
- H+ [cytoplasm] + L-glycine [cytoplasm] => H+ [extracellular] + L-glycine [extracellular]. glycine transport, encoded by GAP1 [YKR039W].
- H+ [extracellular] + L-glycine [extracellular] => H+ [cytoplasm] + L-glycine [cytoplasm]. glycine transport, encoded by TAT2 [YOL020W].
- H+ [cytoplasm] + L-glycine [cytoplasm] => H+ [extracellular] + L-glycine [extracellular]. glycine transport, encoded by TAT2 [YOL020W].
- H+ [extracellular] + L-glycine [extracellular] => H+ [cytoplasm] + L-glycine [cytoplasm]. glycine transport, encoded by PUT4 [YOR348C].
- H+ [cytoplasm] + L-glycine [cytoplasm] => H+ [extracellular] + L-glycine [extracellular]. glycine transport, encoded by PUT4 [YOR348C].
- H+ [extracellular] + L-glycine [extracellular] => H+ [cytoplasm] + L-glycine [cytoplasm]. glycine transport, encoded by DIP5 [YPL265W].
- H+ [cytoplasm] + L-glycine [cytoplasm] => H+ [extracellular] + L-glycine [extracellular]. glycine transport, encoded by DIP5 [YPL265W].
- L-glycine [cytoplasm] => L-glycine [mitochondrion]. glycine transport, encoded by YMC1 [YPR058W].
- L-glycine [mitochondrion] => L-glycine [cytoplasm]. glycine transport, encoded by YMC1 [YPR058W].
- H+ [cytoplasm] + L-glycine [cytoplasm] <=> H+ [vacuole] + L-glycine [vacuole]. Glycine transport (vacuole), no gene assigned.
- H+ [extracellular] + guanine [extracellular] => H+ [cytoplasm] + guanine [cytoplasm]. guanine transport, encoded by FCY2 [YER056C].
- H+ [cytoplasm] + guanine [cytoplasm] => H+ [extracellular] + guanine [extracellular]. guanine transport, encoded by FCY2 [YER056C].
- H+ [extracellular] + guanine [extracellular] => H+ [cytoplasm] + guanine [cytoplasm]. guanine transport, encoded by FCY21 [YER060W].
- H+ [cytoplasm] + guanine [cytoplasm] => H+ [extracellular] + guanine [extracellular]. guanine transport, encoded by FCY21 [YER060W].
- H+ [extracellular] + guanine [extracellular] => H+ [cytoplasm] + guanine [cytoplasm]. guanine transport, encoded by FCY22 [YER060W-A].
- H+ [cytoplasm] + guanine [cytoplasm] => H+ [extracellular] + guanine [extracellular]. guanine transport, encoded by FCY22 [YER060W-A].
- H+ [extracellular] + guanine [extracellular] => H+ [cytoplasm] + guanine [cytoplasm]. guanine transport, encoded by TPN1 [YGL186C].
- H+ [cytoplasm] + guanine [cytoplasm] => H+ [extracellular] + guanine [extracellular]. guanine transport, encoded by TPN1 [YGL186C].
- guanine [cytoplasm] <=> guanine [mitochondrion]. guanine transport, no gene assigned.
- H+ [extracellular] + L-arginine [extracellular] => H+ [cytoplasm] + L-arginine [cytoplasm]. L-arganine transport, encoded by CAN1 [YEL063C].
- H+ [cytoplasm] + L-arginine [cytoplasm] => H+ [extracellular] + L-arginine [extracellular]. L-arganine transport, encoded by CAN1 [YEL063C].
- H+ [extracellular] + L-arginine [extracellular] => H+ [cytoplasm] + L-arginine [cytoplasm]. L-arganine transport, encoded by GAP1 [YKR039W].
- H+ [cytoplasm] + L-arginine [cytoplasm] => H+ [extracellular] + L-arginine [extracellular]. L-arganine transport, encoded by GAP1 [YKR039W].
- H+ [extracellular] + L-arginine [extracellular] => H+ [cytoplasm] + L-arginine [cytoplasm]. L-arganine transport, encoded by ALP1 [YNL270C].
- H+ [cytoplasm] + L-arginine [cytoplasm] => H+ [extracellular] + L-arginine [extracellular]. L-arganine transport, encoded by ALP1 [YNL270C].
- L-arginine [cytoplasm] + H+ [vacuole] => H+ [cytoplasm] + L-arginine [vacuole]. L-arganine transport, encoded by YPQ1 [YOL092W].
- L-arginine [vacuole] => L-arginine [cytoplasm]. Probable vacuolar amino acid transporter YPQ3 (PQ-loop repeat-containing protein 3) (Protein RTC2) (Restriction of telomere capping protein 2), encoded by RTC2 [YBR147W].
- L-arginine [cytoplasm] + H+ [vacuole] => H+ [cytoplasm] + L-arginine [vacuole]. L-arganine transport, encoded by VBA2 [YBR293W].
- L-arginine [vacuole] => L-arginine [cytoplasm]. Probable vacuolar amino acid transporter YPQ3 (PQ-loop repeat-containing protein 3) (Protein RTC2) (Restriction of telomere capping protein 2), encoded by YPQ2 [YDR352W].
- H+ [cytoplasm] + L-arginine [cytoplasm] => H+ [mitochondrion] + L-arginine [mitochondrion]. arginine transport, encoded by RTC2 [YBR147W].
- L-arginine [cytoplasm] => L-arginine [vacuole]. Probable vacuolar amino acid transporter YPQ3 (PQ-loop repeat-containing protein 3) (Protein RTC2) (Restriction of telomere capping protein 2), encoded by RTC2 [YBR147W].
- L-arginine [cytoplasm] => L-arginine [vacuole]. Probable vacuolar amino acid transporter YPQ3 (PQ-loop repeat-containing protein 3) (Protein RTC2) (Restriction of telomere capping protein 2), encoded by YPQ2 [YDR352W].
- H+ [extracellular] + L-asparagine [extracellular] => H+ [cytoplasm] + L-asparagine [cytoplasm]. L-asparagine transport, encoded by AGP1 [YCL025C].
- H+ [cytoplasm] + L-asparagine [cytoplasm] => H+ [extracellular] + L-asparagine [extracellular]. L-asparagine transport, encoded by AGP1 [YCL025C].
- H+ [extracellular] + L-asparagine [extracellular] => H+ [cytoplasm] + L-asparagine [cytoplasm]. L-asparagine transport, encoded by GNP1 [YDR508C].
- H+ [cytoplasm] + L-asparagine [cytoplasm] => H+ [extracellular] + L-asparagine [extracellular]. L-asparagine transport, encoded by GNP1 [YDR508C].
- H+ [extracellular] + L-asparagine [extracellular] => H+ [cytoplasm] + L-asparagine [cytoplasm]. L-asparagine transport, encoded by GAP1 [YKR039W].
- H+ [cytoplasm] + L-asparagine [cytoplasm] => H+ [extracellular] + L-asparagine [extracellular]. L-asparagine transport, encoded by GAP1 [YKR039W].
- H+ [extracellular] + L-asparagine [extracellular] => H+ [cytoplasm] + L-asparagine [cytoplasm]. L-asparagine transport, encoded by DIP5 [YPL265W].
- H+ [cytoplasm] + L-asparagine [cytoplasm] => H+ [extracellular] + L-asparagine [extracellular]. L-asparagine transport, encoded by DIP5 [YPL265W].
- L-asparagine [cytoplasm] + H+ [vacuole] => H+ [cytoplasm] + L-asparagine [vacuole]. L-asparagine transport, encoded by AVT1 [YJR001W].
- H+ [vacuole] + L-asparagine [vacuole] => H+ [cytoplasm] + L-asparagine [cytoplasm]. L-aspartate transport, encoded by AVT3 [YKL146W].
- L-asparagine [cytoplasm] => L-asparagine [mitochondrion]. asparagine transport, encoded by GNP1 [YDR508C].
- H+ [vacuole] + L-asparagine [vacuole] => H+ [cytoplasm] + L-asparagine [cytoplasm]. L-aspartate transport, encoded by AVT4 [YNL101W].
- H+ [extracellular] + L-cysteine [extracellular] => H+ [cytoplasm] + L-cysteine [cytoplasm]. L-cystine transport, encoded by BAP2 [YBR068C].
- H+ [cytoplasm] + L-cysteine [cytoplasm] => H+ [extracellular] + L-cysteine [extracellular]. L-cystine transport, encoded by BAP2 [YBR068C].
- H+ [extracellular] + L-cysteine [extracellular] => H+ [cytoplasm] + L-cysteine [cytoplasm]. L-cystine transport, encoded by TAT1 [YBR069C].
- H+ [cytoplasm] + L-cysteine [cytoplasm] => H+ [extracellular] + L-cysteine [extracellular]. L-cystine transport, encoded by TAT1 [YBR069C].
- H+ [extracellular] + L-cysteine [extracellular] => H+ [cytoplasm] + L-cysteine [cytoplasm]. L-cystine transport, encoded by AGP1 [YCL025C].
- H+ [cytoplasm] + L-cysteine [cytoplasm] => H+ [extracellular] + L-cysteine [extracellular]. L-cystine transport, encoded by AGP1 [YCL025C].
- H+ [extracellular] + L-cysteine [extracellular] => H+ [cytoplasm] + L-cysteine [cytoplasm]. L-cystine transport, encoded by BAP3 [YDR046C].
- H+ [cytoplasm] + L-cysteine [cytoplasm] => H+ [extracellular] + L-cysteine [extracellular]. L-cystine transport, encoded by BAP3 [YDR046C].
- H+ [extracellular] + L-cysteine [extracellular] => H+ [cytoplasm] + L-cysteine [cytoplasm]. L-cystine transport, encoded by GNP1 [YDR508C].
- H+ [cytoplasm] + L-cysteine [cytoplasm] => H+ [extracellular] + L-cysteine [extracellular]. L-cystine transport, encoded by GNP1 [YDR508C].
- H+ [extracellular] + L-cysteine [extracellular] => H+ [cytoplasm] + L-cysteine [cytoplasm]. L-cystine transport, encoded by GAP1 [YKR039W].
- H+ [cytoplasm] + L-cysteine [cytoplasm] => H+ [extracellular] + L-cysteine [extracellular]. L-cystine transport, encoded by GAP1 [YKR039W].
- H+ [extracellular] + L-cysteine [extracellular] => H+ [cytoplasm] + L-cysteine [cytoplasm]. L-cystine transport, encoded by TAT2 [YOL020W].
- H+ [cytoplasm] + L-cysteine [cytoplasm] => H+ [extracellular] + L-cysteine [extracellular]. L-cystine transport, encoded by TAT2 [YOL020W].
- L-cysteine [cytoplasm] => L-cysteine [mitochondrion]. L-cysteine transporting into mitochondrion, no gene assigned.
- L-glutamine [cytoplasm] + H+ [vacuole] => H+ [cytoplasm] + L-glutamine [vacuole]. L-glutamine transport, encoded by AVT1 [YJR001W].
- H+ [vacuole] + L-glutamine [vacuole] => H+ [cytoplasm] + L-glutamine [cytoplasm]. L-glutamine transport, encoded by AVT3 [YKL146W].
- H+ [cytoplasm] + L-glutamine [cytoplasm] => H+ [extracellular] + L-glutamine [extracellular]. L-glutamine transport, encoded by AGP1 [YCL025C].
- H+ [extracellular] + L-glutamine [extracellular] => H+ [cytoplasm] + L-glutamine [cytoplasm]. L-glutamine transport, encoded by AGP1 [YCL025C].
- H+ [cytoplasm] + L-glutamine [cytoplasm] => H+ [extracellular] + L-glutamine [extracellular]. L-glutamine transport, encoded by GNP1 [YDR508C].
- H+ [extracellular] + L-glutamine [extracellular] => H+ [cytoplasm] + L-glutamine [cytoplasm]. L-glutamine transport, encoded by GNP1 [YDR508C].
- H+ [cytoplasm] + L-glutamine [cytoplasm] => H+ [extracellular] + L-glutamine [extracellular]. L-glutamine transport, encoded by GAP1 [YKR039W].
- H+ [extracellular] + L-glutamine [extracellular] => H+ [cytoplasm] + L-glutamine [cytoplasm]. L-glutamine transport, encoded by GAP1 [YKR039W].
- H+ [cytoplasm] + L-glutamine [cytoplasm] => H+ [extracellular] + L-glutamine [extracellular]. L-glutamine transport, encoded by DIP5 [YPL265W].
- H+ [extracellular] + L-glutamine [extracellular] => H+ [cytoplasm] + L-glutamine [cytoplasm]. L-glutamine transport, encoded by DIP5 [YPL265W].
- L-glutamine [cytoplasm] <=> L-glutamine [nucleus]. L-glutamine transport, no gene assigned.
- L-glutamine [cytoplasm] <=> L-glutamine [mitochondrion]. L-glutamine transport, no gene assigned.
- H+ [vacuole] + L-glutamine [vacuole] => H+ [cytoplasm] + L-glutamine [cytoplasm]. L-glutamine transport, encoded by AVT4 [YNL101W].
- L-histidine [cytoplasm] + H+ [vacuole] => H+ [cytoplasm] + L-histidine [vacuole]. L-histidine transport, vacuolar, encoded by YPQ1 [YOL092W].
- L-histidine [vacuole] => L-histidine [cytoplasm]. Probable vacuolar amino acid transporter YPQ3 (PQ-loop repeat-containing protein 3) (Protein RTC2) (Restriction of telomere capping protein 2), encoded by RTC2 [YBR147W].
- L-histidine [cytoplasm] + H+ [vacuole] => H+ [cytoplasm] + L-histidine [vacuole]. L-histidine transport, vacuolar, encoded by VBA2 [YBR293W].
- L-histidine [vacuole] => L-histidine [cytoplasm]. Probable vacuolar amino acid transporter YPQ3 (PQ-loop repeat-containing protein 3) (Protein RTC2) (Restriction of telomere capping protein 2), encoded by YPQ2 [YDR352W].
- L-histidine [cytoplasm] + H+ [vacuole] => H+ [cytoplasm] + L-histidine [vacuole]. L-histidine transport, vacuolar, encoded by VBA3 [YCL069W].
- L-histidine [cytoplasm] + H+ [vacuole] => H+ [cytoplasm] + L-histidine [vacuole]. L-histidine transport, vacuolar, encoded by VBA1 [YMR088C].
- H+ [cytoplasm] + L-histidine [cytoplasm] => H+ [extracellular] + L-histidine [extracellular]. L-histidine transport, encoded by TAT1 [YBR069C].
- H+ [extracellular] + L-histidine [extracellular] => H+ [cytoplasm] + L-histidine [cytoplasm]. L-histidine transport, encoded by TAT1 [YBR069C].
- H+ [cytoplasm] + L-histidine [cytoplasm] => H+ [extracellular] + L-histidine [extracellular]. L-histidine transport, encoded by HIP1 [YGR191W].
- H+ [extracellular] + L-histidine [extracellular] => H+ [cytoplasm] + L-histidine [cytoplasm]. L-histidine transport, encoded by HIP1 [YGR191W].
- H+ [cytoplasm] + L-histidine [cytoplasm] => H+ [extracellular] + L-histidine [extracellular]. L-histidine transport, encoded by GAP1 [YKR039W].
- H+ [extracellular] + L-histidine [extracellular] => H+ [cytoplasm] + L-histidine [cytoplasm]. L-histidine transport, encoded by GAP1 [YKR039W].
- L-histidine [cytoplasm] => L-histidine [mitochondrion]. L-histidine transport, mitochondrial, encoded by RTC2 [YBR147W].
- L-histidine [cytoplasm] => L-histidine [vacuole]. Probable vacuolar amino acid transporter YPQ3 (PQ-loop repeat-containing protein 3) (Protein RTC2) (Restriction of telomere capping protein 2), encoded by RTC2 [YBR147W].
- L-histidine [cytoplasm] => L-histidine [vacuole]. Probable vacuolar amino acid transporter YPQ3 (PQ-loop repeat-containing protein 3) (Protein RTC2) (Restriction of telomere capping protein 2), encoded by YPQ2 [YDR352W].
- L-leucine [vacuole] => L-leucine [cytoplasm]. L-leucine transport, vacuoluar, encoded by ATG22 [YCL038C].
- L-leucine [cytoplasm] => L-leucine [vacuole]. L-leucine transport, vacuoluar, encoded by ATG22 [YCL038C].
- H+ [vacuole] + L-leucine [vacuole] => H+ [cytoplasm] + L-leucine [cytoplasm]. L-leucine transport, vacuoluar, encoded by AVT3 [YKL146W].
- L-leucine [cytoplasm] + H+ [vacuole] => H+ [cytoplasm] + L-leucine [vacuole]. L-leucine transport, vacuoluar, encoded by AVT1 [YJR001W].
- H+ [vacuole] + L-leucine [vacuole] => H+ [cytoplasm] + L-leucine [cytoplasm]. L-leucine transport, vacuoluar, encoded by AVT4 [YNL101W].
- H+ [cytoplasm] + L-leucine [cytoplasm] => H+ [extracellular] + L-leucine [extracellular]. L-leucine transport, encoded by BAP2 [YBR068C].
- H+ [extracellular] + L-leucine [extracellular] => H+ [cytoplasm] + L-leucine [cytoplasm]. L-leucine transport, encoded by BAP2 [YBR068C].
- H+ [cytoplasm] + L-leucine [cytoplasm] => H+ [extracellular] + L-leucine [extracellular]. L-leucine transport, encoded by TAT1 [YBR069C].
- H+ [extracellular] + L-leucine [extracellular] => H+ [cytoplasm] + L-leucine [cytoplasm]. L-leucine transport, encoded by TAT1 [YBR069C].
- H+ [cytoplasm] + L-leucine [cytoplasm] => H+ [extracellular] + L-leucine [extracellular]. L-leucine transport, encoded by AGP1 [YCL025C].
- H+ [extracellular] + L-leucine [extracellular] => H+ [cytoplasm] + L-leucine [cytoplasm]. L-leucine transport, encoded by AGP1 [YCL025C].
- H+ [cytoplasm] + L-leucine [cytoplasm] => H+ [extracellular] + L-leucine [extracellular]. L-leucine transport, encoded by BAP3 [YDR046C].
- H+ [extracellular] + L-leucine [extracellular] => H+ [cytoplasm] + L-leucine [cytoplasm]. L-leucine transport, encoded by BAP3 [YDR046C].
- H+ [cytoplasm] + L-leucine [cytoplasm] => H+ [extracellular] + L-leucine [extracellular]. L-leucine transport, encoded by GNP1 [YDR508C].
- H+ [extracellular] + L-leucine [extracellular] => H+ [cytoplasm] + L-leucine [cytoplasm]. L-leucine transport, encoded by GNP1 [YDR508C].
- H+ [cytoplasm] + L-leucine [cytoplasm] => H+ [extracellular] + L-leucine [extracellular]. L-leucine transport, encoded by GAP1 [YKR039W].
- H+ [extracellular] + L-leucine [extracellular] => H+ [cytoplasm] + L-leucine [cytoplasm]. L-leucine transport, encoded by GAP1 [YKR039W].
- L-lysine [cytoplasm] + H+ [vacuole] => H+ [cytoplasm] + L-lysine [vacuole]. L-lysine transport, encoded by YPQ1 [YOL092W].
- L-lysine [vacuole] => L-lysine [cytoplasm]. Probable vacuolar amino acid transporter YPQ3 (PQ-loop repeat-containing protein 3) (Protein RTC2) (Restriction of telomere capping protein 2), encoded by RTC2 [YBR147W].
- L-lysine [cytoplasm] + H+ [vacuole] => H+ [cytoplasm] + L-lysine [vacuole]. L-lysine transport, encoded by VBA2 [YBR293W].
- L-lysine [vacuole] => L-lysine [cytoplasm]. Probable vacuolar amino acid transporter YPQ3 (PQ-loop repeat-containing protein 3) (Protein RTC2) (Restriction of telomere capping protein 2), encoded by YPQ2 [YDR352W].
- L-lysine [cytoplasm] + H+ [vacuole] => H+ [cytoplasm] + L-lysine [vacuole]. L-lysine transport, encoded by VBA3 [YCL069W].
- L-lysine [cytoplasm] + H+ [vacuole] => H+ [cytoplasm] + L-lysine [vacuole]. L-lysine transport, encoded by VBA1 [YMR088C].
- H+ [cytoplasm] + L-lysine [cytoplasm] => H+ [extracellular] + L-lysine [extracellular]. L-lysine transport, encoded by GAP1 [YKR039W].
- H+ [extracellular] + L-lysine [extracellular] => H+ [cytoplasm] + L-lysine [cytoplasm]. L-lysine transport, encoded by GAP1 [YKR039W].
- H+ [cytoplasm] + L-lysine [cytoplasm] => H+ [extracellular] + L-lysine [extracellular]. L-lysine transport, encoded by LYP1 [YNL268W].
- H+ [extracellular] + L-lysine [extracellular] => H+ [cytoplasm] + L-lysine [cytoplasm]. L-lysine transport, encoded by LYP1 [YNL268W].
- L-lysine [cytoplasm] => L-lysine [mitochondrion]. lysine transport, encoded by RTC2 [YBR147W].
- L-lysine [cytoplasm] => L-lysine [vacuole]. Probable vacuolar amino acid transporter YPQ3 (PQ-loop repeat-containing protein 3) (Protein RTC2) (Restriction of telomere capping protein 2), encoded by RTC2 [YBR147W].
- L-lysine [cytoplasm] => L-lysine [vacuole]. Probable vacuolar amino acid transporter YPQ3 (PQ-loop repeat-containing protein 3) (Protein RTC2) (Restriction of telomere capping protein 2), encoded by YPQ2 [YDR352W].
- H+ [extracellular] + L-methionine [extracellular] => H+ [cytoplasm] + L-methionine [cytoplasm]. L-methionine transport, encoded by BAP2 [YBR068C].
- H+ [cytoplasm] + L-methionine [cytoplasm] => H+ [extracellular] + L-methionine [extracellular]. L-methionine transport, encoded by BAP2 [YBR068C].
- H+ [extracellular] + L-methionine [extracellular] => H+ [cytoplasm] + L-methionine [cytoplasm]. L-methionine transport, encoded by AGP1 [YCL025C].
- H+ [cytoplasm] + L-methionine [cytoplasm] => H+ [extracellular] + L-methionine [extracellular]. L-methionine transport, encoded by AGP1 [YCL025C].
- H+ [extracellular] + L-methionine [extracellular] => H+ [cytoplasm] + L-methionine [cytoplasm]. L-methionine transport, encoded by BAP3 [YDR046C].
- H+ [cytoplasm] + L-methionine [cytoplasm] => H+ [extracellular] + L-methionine [extracellular]. L-methionine transport, encoded by BAP3 [YDR046C].
- H+ [extracellular] + L-methionine [extracellular] => H+ [cytoplasm] + L-methionine [cytoplasm]. L-methionine transport, encoded by GNP1 [YDR508C].
- H+ [cytoplasm] + L-methionine [cytoplasm] => H+ [extracellular] + L-methionine [extracellular]. L-methionine transport, encoded by GNP1 [YDR508C].
- H+ [extracellular] + L-methionine [extracellular] => H+ [cytoplasm] + L-methionine [cytoplasm]. L-methionine transport, encoded by MUP1 [YGR055W].
- H+ [cytoplasm] + L-methionine [cytoplasm] => H+ [extracellular] + L-methionine [extracellular]. L-methionine transport, encoded by MUP1 [YGR055W].
- H+ [extracellular] + L-methionine [extracellular] => H+ [cytoplasm] + L-methionine [cytoplasm]. L-methionine transport, encoded by MUP3 [YHL036W].
- H+ [cytoplasm] + L-methionine [cytoplasm] => H+ [extracellular] + L-methionine [extracellular]. L-methionine transport, encoded by MUP3 [YHL036W].
- H+ [extracellular] + L-methionine [extracellular] => H+ [cytoplasm] + L-methionine [cytoplasm]. L-methionine transport, encoded by GAP1 [YKR039W].
- H+ [cytoplasm] + L-methionine [cytoplasm] => H+ [extracellular] + L-methionine [extracellular]. L-methionine transport, encoded by GAP1 [YKR039W].
- L-methionine [cytoplasm] <=> L-methionine [vacuole]. L-methionine transport, vacuoluar, no gene assigned.
- L-methionine [cytoplasm] => L-methionine [mitochondrion]. L-methionine transporting into mitochondrion, no gene assigned.
- L-methionine [mitochondrion] => L-methionine [cytoplasm]. methionine transport, encoded by GNP1 [YDR508C].
- H+ [extracellular] + L-phenylalanine [extracellular] => H+ [cytoplasm] + L-phenylalanine [cytoplasm]. L-phenylalanine transport, encoded by BAP2 [YBR068C].
- H+ [cytoplasm] + L-phenylalanine [cytoplasm] => H+ [extracellular] + L-phenylalanine [extracellular]. L-phenylalanine transport, encoded by BAP2 [YBR068C].
- H+ [extracellular] + L-phenylalanine [extracellular] => H+ [cytoplasm] + L-phenylalanine [cytoplasm]. L-phenylalanine transport, encoded by AGP1 [YCL025C].
- H+ [cytoplasm] + L-phenylalanine [cytoplasm] => H+ [extracellular] + L-phenylalanine [extracellular]. L-phenylalanine transport, encoded by AGP1 [YCL025C].
- H+ [extracellular] + L-phenylalanine [extracellular] => H+ [cytoplasm] + L-phenylalanine [cytoplasm]. L-phenylalanine transport, encoded by BAP3 [YDR046C].
- H+ [cytoplasm] + L-phenylalanine [cytoplasm] => H+ [extracellular] + L-phenylalanine [extracellular]. L-phenylalanine transport, encoded by BAP3 [YDR046C].
- H+ [extracellular] + L-phenylalanine [extracellular] => H+ [cytoplasm] + L-phenylalanine [cytoplasm]. L-phenylalanine transport, encoded by GAP1 [YKR039W].
- H+ [cytoplasm] + L-phenylalanine [cytoplasm] => H+ [extracellular] + L-phenylalanine [extracellular]. L-phenylalanine transport, encoded by GAP1 [YKR039W].
- H+ [extracellular] + L-phenylalanine [extracellular] => H+ [cytoplasm] + L-phenylalanine [cytoplasm]. L-phenylalanine transport, encoded by TAT2 [YOL020W].
- H+ [cytoplasm] + L-phenylalanine [cytoplasm] => H+ [extracellular] + L-phenylalanine [extracellular]. L-phenylalanine transport, encoded by TAT2 [YOL020W].
- L-phenylalanine [cytoplasm] => L-phenylalanine [mitochondrion]. phenylalanine transport, no gene assigned.
- H+ [extracellular] + L-proline [extracellular] => H+ [cytoplasm] + L-proline [cytoplasm]. L-proline transport, encoded by GAP1 [YKR039W].
- H+ [cytoplasm] + L-proline [cytoplasm] => H+ [extracellular] + L-proline [extracellular]. L-proline transport, encoded by GAP1 [YKR039W].
- H+ [extracellular] + L-proline [extracellular] => H+ [cytoplasm] + L-proline [cytoplasm]. L-proline transport, encoded by PUT4 [YOR348C].
- H+ [cytoplasm] + L-proline [cytoplasm] => H+ [extracellular] + L-proline [extracellular]. L-proline transport, encoded by PUT4 [YOR348C].
- L-proline [cytoplasm] <=> L-proline [mitochondrion]. L-proline transport, no gene assigned.
- H+ [extracellular] + L-serine [extracellular] => H+ [cytoplasm] + L-serine [cytoplasm]. L-serine transport, encoded by AGP1 [YCL025C].
- H+ [cytoplasm] + L-serine [cytoplasm] => H+ [extracellular] + L-serine [extracellular]. L-serine transport, encoded by AGP1 [YCL025C].
- H+ [extracellular] + L-serine [extracellular] => H+ [cytoplasm] + L-serine [cytoplasm]. L-serine transport, encoded by GNP1 [YDR508C].
- H+ [cytoplasm] + L-serine [cytoplasm] => H+ [extracellular] + L-serine [extracellular]. L-serine transport, encoded by GNP1 [YDR508C].
- H+ [extracellular] + L-serine [extracellular] => H+ [cytoplasm] + L-serine [cytoplasm]. L-serine transport, encoded by AGP3 [YFL055W].
- H+ [cytoplasm] + L-serine [cytoplasm] => H+ [extracellular] + L-serine [extracellular]. L-serine transport, encoded by AGP3 [YFL055W].
- H+ [extracellular] + L-serine [extracellular] => H+ [cytoplasm] + L-serine [cytoplasm]. L-serine transport, encoded by GAP1 [YKR039W].
- H+ [cytoplasm] + L-serine [cytoplasm] => H+ [extracellular] + L-serine [extracellular]. L-serine transport, encoded by GAP1 [YKR039W].
- H+ [extracellular] + L-serine [extracellular] => H+ [cytoplasm] + L-serine [cytoplasm]. L-serine transport, encoded by DIP5 [YPL265W].
- H+ [cytoplasm] + L-serine [cytoplasm] => H+ [extracellular] + L-serine [extracellular]. L-serine transport, encoded by DIP5 [YPL265W].
- H+ [extracellular] + L-serine [extracellular] => H+ [cytoplasm] + L-serine [cytoplasm]. L-serine transport, encoded by TMS1 [YDR105C].
- H+ [cytoplasm] + L-serine [cytoplasm] => H+ [extracellular] + L-serine [extracellular]. L-serine transport, encoded by TMS1 [YDR105C].
- L-serine [cytoplasm] => L-serine [endoplasmic reticulum]. L-serine transport, encoded by GAP1 [YKR039W].
- L-serine [endoplasmic reticulum] => L-serine [cytoplasm]. L-serine transport, encoded by GAP1 [YKR039W].
- L-serine [cytoplasm] => L-serine [mitochondrion]. serine transport, encoded by GNP1 [YDR508C].
- L-serine [mitochondrion] => L-serine [cytoplasm]. serine transport, encoded by GNP1 [YDR508C]. Closed in the default model.
- L-serine [cytoplasm] => L-serine [endoplasmic reticulum membrane]. L-serine transport, cytoplasm-ER membrane, encoded by GAP1 [YKR039W].
- L-serine [endoplasmic reticulum membrane] => L-serine [cytoplasm]. L-serine transport, cytoplasm-ER membrane, encoded by GAP1 [YKR039W].
- H+ [extracellular] + L-threonine [extracellular] => H+ [cytoplasm] + L-threonine [cytoplasm]. L-threonine transport, encoded by TAT1 [YBR069C].
- H+ [cytoplasm] + L-threonine [cytoplasm] => H+ [extracellular] + L-threonine [extracellular]. L-threonine transport, encoded by TAT1 [YBR069C].
- H+ [extracellular] + L-threonine [extracellular] => H+ [cytoplasm] + L-threonine [cytoplasm]. L-threonine transport, encoded by AGP1 [YCL025C].
- H+ [cytoplasm] + L-threonine [cytoplasm] => H+ [extracellular] + L-threonine [extracellular]. L-threonine transport, encoded by AGP1 [YCL025C].
- H+ [extracellular] + L-threonine [extracellular] => H+ [cytoplasm] + L-threonine [cytoplasm]. L-threonine transport, encoded by BAP3 [YDR046C].
- H+ [cytoplasm] + L-threonine [cytoplasm] => H+ [extracellular] + L-threonine [extracellular]. L-threonine transport, encoded by BAP3 [YDR046C].
- H+ [extracellular] + L-threonine [extracellular] => H+ [cytoplasm] + L-threonine [cytoplasm]. L-threonine transport, encoded by GNP1 [YDR508C].
- H+ [cytoplasm] + L-threonine [cytoplasm] => H+ [extracellular] + L-threonine [extracellular]. L-threonine transport, encoded by GNP1 [YDR508C].
- H+ [extracellular] + L-threonine [extracellular] => H+ [cytoplasm] + L-threonine [cytoplasm]. L-threonine transport, encoded by GAP1 [YKR039W].
- H+ [cytoplasm] + L-threonine [cytoplasm] => H+ [extracellular] + L-threonine [extracellular]. L-threonine transport, encoded by GAP1 [YKR039W].
- L-threonine [cytoplasm] => L-threonine [mitochondrion]. threonine transport, encoded by GNP1 [YDR508C].
- L-threonine [cytoplasm] <=> L-threonine [vacuole]. L-threonine transport, vacuoluar, no gene assigned.
- H+ [extracellular] + L-tryptophan [extracellular] => H+ [cytoplasm] + L-tryptophan [cytoplasm]. L-tryptophan transport, encoded by BAP2 [YBR068C].
- H+ [cytoplasm] + L-tryptophan [cytoplasm] => H+ [extracellular] + L-tryptophan [extracellular]. L-tryptophan transport, encoded by BAP2 [YBR068C].
- H+ [extracellular] + L-tryptophan [extracellular] => H+ [cytoplasm] + L-tryptophan [cytoplasm]. L-tryptophan transport, encoded by TAT1 [YBR069C].
- H+ [cytoplasm] + L-tryptophan [cytoplasm] => H+ [extracellular] + L-tryptophan [extracellular]. L-tryptophan transport, encoded by TAT1 [YBR069C].

Subsystem: Transport